Amino sugar and nucleotide sugar metabolism - Pseudomonas fluorescens UK4
KEGG pathway pfn00520
Organism: Pseudomonas fluorescens UK4 (Prokaryotes > Bacteria > other Gammaproteobacteria > Pseudomonas)
Derived from the reference map by orthology, which does not show that the pathway is active here.
Class: Metabolism > Glycan biosynthesis and metabolism

UDP-MurNAc biosynthesis, Fru-6P => UDP-MurNAc (module M00995, complete in this genome):
1. D-Fructose 6-phosphate => D-Glucosamine 6-phosphate. L-Glutamine + D-Fructose 6-phosphate <=> L-Glutamate + D-Glucosamine 6-phosphate (R00768, EC 2.6.1.16). Catalysed by glutamine---fructose-6-phosphate transaminase (isomerizing): HZ99_17745, HZ99_23760.
2. D-Glucosamine 6-phosphate <=> alpha-D-Glucosamine 1-phosphate. alpha-D-Glucosamine 1-phosphate <=> D-Glucosamine 6-phosphate (R02060, EC 5.4.2.10). Catalysed by phosphoglucosamine mutase: glmM (HZ99_22220).
3. alpha-D-Glucosamine 1-phosphate => N-Acetyl-alpha-D-glucosamine 1-phosphate. Acetyl-CoA + alpha-D-Glucosamine 1-phosphate <=> CoA + N-Acetyl-alpha-D-glucosamine 1-phosphate (R05332, EC 2.3.1.157). Catalysed by bifunctional UDP-N-acetylglucosamine pyrophosphorylase / glucosamine-1-phosphate N-acetyltransferase: glmU (HZ99_17755).
4. N-Acetyl-alpha-D-glucosamine 1-phosphate => UDP-N-acetyl-alpha-D-glucosamine. UTP + N-Acetyl-alpha-D-glucosamine 1-phosphate <=> Diphosphate + UDP-N-acetyl-alpha-D-glucosamine (R00416, EC 2.7.7.23). Catalysed by bifunctional UDP-N-acetylglucosamine pyrophosphorylase / glucosamine-1-phosphate N-acetyltransferase: glmU.
5. UDP-N-acetyl-alpha-D-glucosamine => UDP-N-acetyl-3-(1-carboxyvinyl)-D-glucosamine. Phosphoenolpyruvate + UDP-N-acetyl-alpha-D-glucosamine <=> UDP-N-acetyl-3-(1-carboxyvinyl)-D-glucosamine + Orthophosphate (R00660, EC 2.5.1.7). Catalysed by UDP-N-acetylglucosamine 1-carboxyvinyltransferase: HZ99_12340.
6. UDP-N-acetyl-3-(1-carboxyvinyl)-D-glucosamine => UDP-N-acetylmuramate. UDP-N-acetylmuramate + NAD+ <=> UDP-N-acetyl-3-(1-carboxyvinyl)-D-glucosamine + NADH + H+ (R03191, EC 1.3.1.98). Catalysed by UDP-N-acetylmuramate dehydrogenase: HZ99_09205. Alternatively: UDP-N-acetylmuramate + NADP+ <=> UDP-N-acetyl-3-(1-carboxyvinyl)-D-glucosamine + NADPH + H+ (R03192, EC 1.3.1.98). Catalysed by UDP-N-acetylmuramate dehydrogenase: HZ99_09205.

UDP-MurNAc biosynthesis, anhMurNAc => UDP-MurNAc (module M00996, complete in this genome):
1. 1,6-Anhydro-N-acetyl-beta-muramate => N-Acetylmuramic acid 6-phosphate. ATP + 1,6-Anhydro-N-acetyl-beta-muramate + H2O <=> ADP + N-Acetylmuramic acid 6-phosphate (R12755, EC 2.7.1.170). Catalysed by anhydro-N-acetylmuramic acid kinase: HZ99_14575.
2. N-Acetylmuramic acid 6-phosphate => N-Acetylmuramate. N-Acetylmuramic acid 6-phosphate + H2O <=> N-Acetylmuramate + Orthophosphate (R11785, EC 3.1.3.105). Catalysed by N-acetyl-D-muramate 6-phosphate phosphatase: HZ99_27045.
3. N-Acetylmuramate => N-Acetylmuramic acid alpha-1-phosphate. N-Acetylmuramate + ATP <=> N-Acetylmuramic acid alpha-1-phosphate + ADP (R11024, EC 2.7.1.221). Catalysed by N-acetylmuramate 1-kinase: HZ99_14725.
4. N-Acetylmuramic acid alpha-1-phosphate => UDP-N-acetylmuramate. N-Acetylmuramic acid alpha-1-phosphate + UTP <=> UDP-N-acetylmuramate + Diphosphate (R11025, EC 2.7.7.99). Catalysed by N-acetyl-alpha-D-muramate 1-phosphate uridylyltransferase: HZ99_14720.

UDP-Glc biosynthesis, Glc => UDP-Glc (module M00549, complete in this genome):
1. alpha-D-Glucose => alpha-D-Glucose 6-phosphate. ATP + alpha-D-Glucose <=> ADP + alpha-D-Glucose 6-phosphate (R01786, EC 2.7.1.2). Catalysed by glucokinase: HZ99_10865.
2. alpha-D-Glucose 6-phosphate <=> D-Glucose 1-phosphate. D-Glucose 1-phosphate <=> alpha-D-Glucose 6-phosphate (R00959, EC 5.4.2.2). Catalysed by phosphoglucomutase: HZ99_02960; phosphomannomutase / phosphoglucomutase: HZ99_16955.
3. D-Glucose 1-phosphate <=> UDP-glucose. UTP + D-Glucose 1-phosphate <=> Diphosphate + UDP-glucose (R00289, EC 2.7.7.9). Catalysed by UTP--glucose-1-phosphate uridylyltransferase: HZ99_02305.

GDP-Man biosynthesis, Fru-6P => GDP-Man (module M01000, complete in this genome):
1. D-Fructose 6-phosphate <=> D-Mannose 6-phosphate. D-Mannose 6-phosphate <=> D-Fructose 6-phosphate (R00772, EC 5.3.1.8). Catalysed by mannose-1-phosphate guanylyltransferase / mannose-6-phosphate isomerase: HZ99_00120, HZ99_11970.
2. D-Mannose 6-phosphate <=> D-Mannose 1-phosphate (R01818, EC 5.4.2.8). Catalysed by phosphomannomutase / phosphoglucomutase: HZ99_16955.
3. D-Mannose 1-phosphate <=> GDP-mannose. GTP + D-Mannose 1-phosphate <=> Diphosphate + GDP-mannose (R00885, EC 2.7.7.13). Catalysed by mannose-1-phosphate guanylyltransferase / mannose-6-phosphate isomerase: HZ99_00120, HZ99_11970.

UDP-GlcA/GalA biosynthesis, UDP-Glc => UDP-GlcA => UDP-GalA (module M00999, complete in this genome):
1. UDP-glucose => UDP-glucuronate. UDP-glucose + H2O + 2 NAD+ <=> UDP-glucuronate + 2 NADH + 2 H+ (R00286, EC 1.1.1.22). Catalysed by UDPglucose 6-dehydrogenase: HZ99_03645, HZ99_09595.
2. UDP-glucuronate <=> UDP-D-galacturonate (R01385, EC 5.1.3.6). Catalysed by UDP-glucuronate 4-epimerase: HZ99_09540.

Further reactions:
- UDP-glucose <=> UDP-alpha-D-galactose (R00291, EC 5.1.3.2). Catalysed by UDP-glucose 4-epimerase: HZ99_20485.
- N-Acetyl-D-glucosamine 6-phosphate => D-Glucosamine 6-phosphate. N-Acetyl-D-glucosamine 6-phosphate + H2O <=> D-Glucosamine 6-phosphate + Acetate (R02059, EC 3.5.1.25). Catalysed by N-acetylglucosamine-6-phosphate deacetylase: HZ99_23765.
- N-Acetyl-D-glucosamine => N-Acetyl-D-glucosamine 6-phosphate. Protein N(pi)-phospho-L-histidine + N-Acetyl-D-glucosamine <=> Protein histidine + N-Acetyl-D-glucosamine 6-phosphate (R05199, EC 2.7.1.193). Catalysed by N-acetylglucosamine PTS system EIICBA or EIICB component: HZ99_23750.
- N-Acetyl-D-glucosamine => N-Acetyl-alpha-D-glucosamine 1-phosphate. N-Acetyl-D-glucosamine + ATP <=> N-Acetyl-alpha-D-glucosamine 1-phosphate + ADP (R08968, EC 2.7.1.162, 2.7.1.-). Catalysed by N-acetylmuramate 1-kinase: HZ99_14725.
- Chitobiose => N-Acetyl-D-glucosamine. Chitobiose + H2O <=> 2 N-Acetyl-D-glucosamine (R00022, EC 3.2.1.52). Catalysed by beta-N-acetylhexosaminidase: HZ99_08110.
- alpha-D-Glucose 6-phosphate <=> beta-D-Fructose 6-phosphate (R02740, EC 5.3.1.9). Catalysed by glucose-6-phosphate isomerase: HZ99_22305.
- alpha-D-Glucose 6-phosphate <=> D-Fructose 6-phosphate (R13199, EC 5.3.1.9). Catalysed by glucose-6-phosphate isomerase: HZ99_22305.
- D-Glucose 1-phosphate => dTDP-glucose. dTTP + D-Glucose 1-phosphate <=> Diphosphate + dTDP-glucose (R02328, EC 2.7.7.24). Catalysed by glucose-1-phosphate thymidylyltransferase: HZ99_19515, HZ99_27120.
- GDP-mannose => GDP-D-mannuronate. GDP-mannose + H2O + 2 NAD+ <=> GDP-D-mannuronate + 2 NADH + 2 H+ (R00880, EC 1.1.1.132). Catalysed by GDP-mannose 6-dehydrogenase: HZ99_11915.
- D-Fructose => D-Fructose 6-phosphate. ATP + D-Fructose <=> ADP + D-Fructose 6-phosphate (R00760, EC 2.7.1.4). Catalysed by fructokinase: HZ99_03910.

Modules complete in this genome:
- UDP-Glc biosynthesis, Glc => UDP-Glc (M00549)
- UDP-GlcNAc biosynthesis, prokaryotes, Fru-6P => UDP-GlcNAc (M00909)
- UDP-MurNAc biosynthesis, Fru-6P => UDP-MurNAc (M00995)
- UDP-GlcA/GalA biosynthesis, UDP-Glc => UDP-GlcA => UDP-GalA (M00999)
- UDP-MurNAc biosynthesis, anhMurNAc => UDP-MurNAc (M00996)
- GDP-Man biosynthesis, Fru-6P => GDP-Man (M01000)
